One subsystem of AGORA2 Staphylococcus epidermidis VCU028, a genome-scale metabolic model of Staphylococcus epidermidis VCU028, version 2.01: 14 reactions and 21 genes.

1. Acetyl Coenzyme A C-Acetyltransferase, EC 2.3.1.9
   2 Acetyl-CoA ⇌ Acetoacetyl-CoA + CoA  (cytosol)
   Genes: (SEVCU028_RS02990 or SEVCU028_RS06350) or (SEVCU028_RS06350 or EQW00_RS10910 or SEVCU028_RS02990)

2. 2-Aminomuconate Reductase, EC 1.5.1.-
   2-aminomuconate(2-) + H2O + H+ + NADPH → 2-oxoadipate(2-) + NADP+ + Ammonium  (cytosol)
   Genes: WP_002438089.1

3. anthranilate synthase, EC 4.1.3.27
   chorismate + L-glutamine → anthranilate + L-glutamate + H+ + Pyruvate  (cytosol)
   Genes: 904317.3.1049_2.peg or 904317.3.1050_1.peg

4. anthranilate phosphoribosyltransferase, EC 2.4.2.18
   anthranilate + 5-Phospho-alpha-D-ribose 1-diphosphate → Diphosphate + N-(5-Phospho-D-ribosyl)anthranilate  (cytosol)
   Genes: 904317.3.1048_5.peg

5. phosphoribosylanthranilate isomerase, EC 5.3.1.24
   N-(5-Phospho-D-ribosyl)anthranilate ⇌ 1-(2-Carboxyphenylamino)-1-deoxy-D-ribulose 5-phosphate  (cytosol)
   Genes: 904317.3.1046_6.peg

6. indole-3-glycerol-phosphate synthase, EC 4.1.1.48
   1-(2-Carboxyphenylamino)-1-deoxy-D-ribulose 5-phosphate + H+ → C-(3-Indolyl)-glycerol 3-phosphate + CO2 + H2O  (cytosol)
   Genes: 904317.3.1047_9.peg

7. tryptophan synthase (indoleglycerol phosphate), EC 4.2.1.20
   C-(3-Indolyl)-glycerol 3-phosphate + L-serine → Glyceraldehyde 3-phosphate + H2O + L-tryptophan  (cytosol)
   Genes: 904317.3.1044_10.peg or 904317.3.1045_11.peg

8. (1S,2R)-1-C-(indol-3-yl)glycerol 3-phosphate, EC 4.2.1.20
   C-(3-Indolyl)-glycerol 3-phosphate ⇌ Glyceraldehyde 3-phosphate + Indole  (cytosol)
   Genes: (SEVCU028_RS06265 and SEVCU028_RS06270) or SEVCU028_RS09635

9. tryptophan synthase (indole), EC 4.2.1.122, 4.2.1.20
   Indole + L-serine → H2O + L-tryptophan  (cytosol)
   Genes: (SEVCU028_RS06265 and SEVCU028_RS06270) or SEVCU028_RS09635

10. anthranilate synthase 2, EC 4.1.3.27
   chorismate + Ammonium → anthranilate + H2O + H+ + Pyruvate  (cytosol)
   Genes: SEVCU028_RS06245 and SEVCU028_RS06240

11. 5-(2-Formylethyl)-4,6-dihydroxypicolinate: NADP+ Oxidoreductase
   5-(beta-Formylethyl)-4,6-dihydroxypicolinate + H2O + NADP+ ⇌ 5-(beta-Carboxyethyl)-4,6-dihydroxypicolinate + 2 H+ + NADPH  (cytosol)
   Genes: SEVCU028_RS00575 or WP_002439689.1

12. 5-(2-Formylethyl)-4,6-dihydroxypicolinate: NAD+ Oxidoreductase
   5-(beta-Formylethyl)-4,6-dihydroxypicolinate + H2O + NAD+ ⇌ 5-(beta-Carboxyethyl)-4,6-dihydroxypicolinate + 2 H+ + NADH  (cytosol)
   Genes: SEVCU028_RS00575 or WP_002439689.1

13. Catalase, EC 1.11.1.6
   2 3-hydroxyanthranilate + 4 O2 → Cinnavalininate + 2 Hydrogen peroxide + 4 H+ + 2 superoxide  (cytosol)
   Genes: SEVCU028_RS06095 or WP_002439632.1

14. Picolinic Acid Decarboxylase, EC 4.1.1.45
   cis,cis-2-amino-3-(3-oxoprop-1-enyl)but-2-enedioate + H+ → 2-aminomuconate 6-semialdehyde(1-) + CO2  (cytosol)
   Genes: WP_001832979.1

Genes: SEVCU028_RS02990, SEVCU028_RS06350, EQW00_RS10910, WP_002438089.1, 904317.3.1048_5.peg, 904317.3.1049_2.peg, 904317.3.1050_1.peg, SEVCU028_RS06245, SEVCU028_RS06240, SEVCU028_RS00575, WP_002439689.1, SEVCU028_RS06095, WP_002439632.1, 904317.3.1047_9.peg, WP_001832979.1, 904317.3.1046_6.peg, 904317.3.1044_10.peg, 904317.3.1045_11.peg, SEVCU028_RS06265, SEVCU028_RS06270, SEVCU028_RS09635

Subsystem: Tryptophan metabolism